One subsystem of GCA_029023785.1 (dienerlab/2026_strain_course), a genome-scale metabolic model of an organism or community that the file does not name: 4 reactions and 4 genes.

1. pyruvate:NAD+ 2-oxidoreductase (CoA-acetylating), EC 1.8.1.4
   Pyruvate + NAD + CoA => CO2 + NADH + Acetyl-CoA  (cytosol)
   Genes: CP118955_1_1435 and CP118955_1_1436

2. acetyl-CoA:phosphate acetyltransferase, EC 2.3.1.8
   Phosphate + Acetyl-CoA <=> CoA + Acetylphosphate  (cytosol)
   Genes: CP118955_1_584

3. ATP:acetate phosphotransferase, EC 2.7.2.1
   ATP + Acetate <=> ADP + Acetylphosphate  (cytosol)
   Genes: CP118955_1_2131

4. ATP:propanoate phosphotransferase, EC 2.7.2.15, 2.7.2.1
   ATP + Propionate <=> ADP + Propionyl phosphate  (cytosol)
   Genes: CP118955_1_2131

Subsystem: pyruvate fermentation to acetate II